model (cdalldorf/coralme): genome-scale metabolic model of an organism or community that the file does not name
File model.xml in the GitHub repository cdalldorf/coralme.

The model has 2024 reactions, 1648 metabolites and 1489 genes. Metabolites by compartment: cytosol 1087, periplasm 286, extracellular space 275.
The model file names no subsystems; reactions are grouped by the subsystem or pathway that their identifiers have in BiGG, VMH, KEGG or MetaCyc, so a group may be only a fragment of its pathway.

Subsystems (reactions, genes):
- Exchange and demand reactions: 242, 0
- Transport, Inner Membrane: 199, 238
- Reactions with no subsystem: 153, 187
- Cofactor and Prosthetic Group Biosynthesis: 138, 138
- Transport, Outer Membrane Porin: 129, 13
- Glycerophospholipid metabolism: 129, 23
- Cell Envelope Biosynthesis: 110, 48
- Nucleotide Salvage Pathway: 72, 58
- Transport: 62, 111
- Alternate Carbon Metabolism: 60, 64
- Inorganic Ion Transport and Metabolism: 58, 90
- Transport, Outer Membrane: 45, 24
- Arginine and proline metabolism: 40, 48
- Membrane Lipid Metabolism: 40, 32
- Murein Recycling: 30, 20
- PHAs Metabolism: 28, 3
- Oxidative Phosphorylation: 24, 65
- Purine and Pyrimidine Biosynthesis: 21, 20
- Tyrosine, Tryptophan, and Phenylalanine Metabolism: 19, 25
- Valine, leucine, and isoleucine metabolism: 18, 23
- Histidine metabolism: 16, 22
- Threonine and Lysine Metabolism: 16, 17
- Nitrogen metabolism: 15, 21
- Glycolysis / Gluconeogenesis: 15, 16
- Lipopolysaccharide Biosynthesis / Recycling: 14, 16
- Lysine metabolism: 13, 10
- Aromatic Compounds Degradation, B Ketoadipate pathway: 13, 19
- Methionine Metabolism: 12, 14
- Iron uptake and metabolism: 12, 17
- Murein Biosynthesis: 12, 9
- Cysteine Metabolism: 11, 17
- Pentose phosphate pathway: 10, 11
- Valine, leucine and isoleucine degradation: 10, 8
- Alanine and Aspartate Metabolism: 9, 16
- Folate Metabolism: 9, 16
- Glycine and Serine Metabolism: 9, 14
- Cofactor and Prosthetic Group Biosynthesis, Queuosine biosynthesis: 9, 3
- Pyruvate metabolism: 7, 12
- Citric Acid Cycle: 7, 11
- Glutamate metabolism: 7, 8
- Anaplerotic Reactions: 7, 7
- tRNA charging: 7, 8
- Tyrosine metabolism: 6, 7
- Porphyrin and chlorophyll metabolism: 6, 6
- Aromatic Acid Breakdown: 5, 5
- Alternate Carbon and Nitrogen source, Amines and Polyamines Metabolism: 5, 10
- 4 hydroxyphenylacetate catabolism: 5, 7
- Aromatic Compound degradation: 5, 3
- Glycine, serine and threonine metabolism: 4, 5
- Butanoate metabolism: 4, 7
- Glyoxylate Metabolism: 4, 4
- Cofactor and Prosthetic Group Metabolism: 4, 12
- Cofactor and Prosthetic Group Biosynthesis, Porphyrin and Chlorophyll Metabolism: 4, 5
- Alternate Carbon and Nitrogen source, Nucleotide Metabolism: 4, 4
- Glycolysis: 3, 5
- Propanoate metabolism: 3, 4
- Methylglyoxal Metabolism: 3, 7
- Pyrimidine catabolism: 3, 4
- Fatty acid activation: 3, 6
- Central Metabolism: 3, 5
- Amino Acid Metabolism: 3, 2
- TCA cycle: 3, 5
- Vitamins and Cofactor Biosynthesis: 3, 4
- Alginate biosynthesis: 3, 6
- Ubiquinone and other terpenoid-quinone biosynthesis: 3, 2
- Cysteine and methionine metabolism: 3, 2
- Tryptophan metabolism: 3, 3
- Cofactor and Prosthetic Group Biosynthesis, FeS clusters metabolism: 3, 5
- Sulfur metabolism: 2, 3
- Transport, ABC system: 2, 11
- Folate biosynthesis: 2, 2
- Riboflavin metabolism: 2, 2
- Fructose and mannose metabolism: 2, 3
- NAD Metabolism: 2, 3
- Biomass and maintenance functions: 2, 1
- Respiration: 2, 2
- ROS Detoxification: 2, 5
- Cofactor biosynthesis: Vitamin B12: 2, 1
- C5-Branched dibasic acid metabolism: 2, 2
- phenazine-1-carboxylate biosynthesis: 2, 2
- aminophosphonate metabolism: 2, 2
- IMP Biosynthesis: 1, 2
- Other Amino Acid Metabolism: 1, 1
- beta-Alanine metabolism: 1, 1
- Nucleotide Metabolism: 1, 1
- Pyrimidine metabolism: 1, 1
- Fatty Acid Degradation: 1, 6
- Glycerolipid metabolism: 1, 2
- Purine metabolism: 1, 1
- Glutathione metabolism: 1, 3
- Terpenoid backbone biosynthesis: 1, 1
- Fatty acid synthesis: 1, 6
- Nitrite metabolism: 1, 1
- Gluconeogenesis: 1, 1
- Vitamin B6 metabolism: 1, 1
- Pyridoxine Metabolism: 1, 1
- Nucleotides: 1, 2
- Glycine, serine, alanine, and threonine metabolism: 1, 2
- UREA CYCLE: 1, 8
- Transport, extracellular: 1, 0
- Benzoate degradation: 1, 1
- Sulfite metabolism: 1, 3
- Inositol Metabolism: 1, 1
- Vitamin B12 and protoheme metabolism: 1, 1
- ubiquinol-9 biosynthesis (prokaryotic): 1, 3
- Synthesis and degradation of ketone bodies: 1, 1
- Biosynthesis of siderophore group nonribosomal peptides: 1, 1
- 2-deoxy-D-glucose 6-phosphate degradation: 1, 4
- Alternate Carbon, Butanediol Metabolism: 1, 4
- Glyoxylate and dicarboxylate metabolism: 1, 3
- Selenocompound metabolism: 1, 1
- Penicillin and cephalosporin biosynthesis: 1, 1
- Energy Production and Conversion: 1, 3
- Transport, periplasmatic: 1, 0
- Cell Envelope Biosynthesis, O antigen Biosynthesis: 1, 1
- Biotin metabolism: 1, 1
- Cell Envelope Biosynthesis, Lipid A Biosynthesis: 1, 2
- Heavy Metal Tolerance: 1, 1
- Aromatic Compounds Degradation, Homogentisate pathway: 1, 2
- Starch and sucrose metabolism: 1, 1
- Redox Metabolism: 1, 2
- Amino sugar and nucleotide sugar metabolism: 1, 1
- Vitamins & Cofactor Biosynthesis: 1, 1
- Aromatic Compounds Degradation, Toluene Pathway: 1, 2

Biomass reaction Changed stoichiometry from original (RNA, Glycogen, Formula Wts), scaled: 0.000262925 [2Fe-2S] iron-sulfur cluster + 0.0218083 Pseudomonas aeruginosa LPS core + KDO2-lipidA + 0.511459 L-Alanine + 0.334718 L-Arginine + 0.116304 L-Asparagine + 0.23376 L-Aspartate + 70.4959 ATP + 0.00723622 Cardiolipin (tetrahexadecanoyl, n-C16:0) + 0.00383481 Cardiolipin (tetrahexadec-9-enoyl, n-C16:1) + 0.000348176 Cardiolipin (tetraoctadecanoyl, n-C18:0) + 0.0109469 Cardiolipin (tetraoctadec-11-enoyl, n-C18:1) + 0.000494264 clpn170cyc + 0.000900876 clpn190cyc + 0.000197197 Coenzyme A + 0.161116 CTP + 0.0442179 L-Cysteine + 0.0127329 DATP + 0.0250501 DCTP + 0.0250501 DGTP + 0.0127329 DTTP + 0.266984 L-Glutamine + 0.188682 L-Glutamate + 0.367824 Glycine + 0.181524 Glycogen + 0.161058 GTP + 66.0235 H2O + 0.095543 L-Histidine + 0.183382 L-Isoleucine + 0.54511 L-Leucine + 0.12681 L-Lysine + 0.0904991 L-Methionine + 0.000262925 5,10-Methylenetetrahydrofolate + 0.0440332 Phosphatidylethanolamine (dihexadecanoyl, n-C16:0) + 0.0186792 Phosphatidylethanolamine (dihexadec-9enoyl, n-C16:1) + 0.00190522 Phosphatidylethanolamine (dioctadecanoyl, n-C18:0) + 0.0627923 Phosphatidylethanolamine (dioctadec-11-enoyl, n-C18:1) + 0.00125238 pe170cyc + 0.00278455 pe190cyc + 0.0629017 peptido_pa + 0.011562 Phosphatidylglycerol (dihexadecanoyl, n-C16:0) + 0.00349713 Phosphatidylglycerol (dihexadec-9-enoyl, n-C16:1) + 0.000388243 Phosphatidylglycerol (dioctadecanoyl, n-C18:0) + 0.0106414 Phosphatidylglycerol (dioctadec-11-enoyl, n-C18:1) + 0.000729427 pg170cyc + 0.00145885 pg190cyc + 0.155476 L-Phenylalanine + 0.22318 L-Proline + 0.0760532 Putrescine + 0.000262925 Ubiquinol-9 + 0.243866 L-Serine + 0.000262925 Thiamine diphosphate + 0.185158 L-Threonine + 0.0656049 L-Tryptophan + 0.111113 L-Tyrosine + 0.0818728 UTP + 0.300757 L-Valine => 70.4139 ADP + 70.4139 H+ + 70.4139 Phosphate + 0.561556 Diphosphate

Biomass reaction Changed stoichiometry from original (RNA, Glycogen, Formula Wts), scaled: 0.000262925 [2Fe-2S] iron-sulfur cluster + 0.0218083 Pseudomonas aeruginosa LPS core + KDO2-lipidA + 0.511459 L-Alanine + 0.334718 L-Arginine + 0.116304 L-Asparagine + 0.23376 L-Aspartate + 70.4959 ATP + 0.00724145 Cardiolipin (tetrahexadecanoyl, n-C16:0) + 0.00383758 Cardiolipin (tetrahexadec-9-enoyl, n-C16:1) + 0.000348428 Cardiolipin (tetraoctadecanoyl, n-C18:0) + 0.0109548 Cardiolipin (tetraoctadec-11-enoyl, n-C18:1) + 0.000494621 clpn170cyc + 0.000901526 clpn190cyc + 0.000197197 Coenzyme A + 0.161116 CTP + 0.0442179 L-Cysteine + 0.0127329 DATP + 0.0250501 DCTP + 0.0250501 DGTP + 0.0127329 DTTP + 0.266984 L-Glutamine + 0.188682 L-Glutamate + 0.367824 Glycine + 0.181524 Glycogen + 0.161058 GTP + 66.0235 H2O + 0.095543 L-Histidine + 0.183382 L-Isoleucine + 0.54511 L-Leucine + 0.12681 L-Lysine + 0.0904991 L-Methionine + 0.000262925 5,10-Methylenetetrahydrofolate + 0.044065 Phosphatidylethanolamine (dihexadecanoyl, n-C16:0) + 0.0186926 Phosphatidylethanolamine (dihexadec-9enoyl, n-C16:1) + 0.0019066 Phosphatidylethanolamine (dioctadecanoyl, n-C18:0) + 0.0628377 Phosphatidylethanolamine (dioctadec-11-enoyl, n-C18:1) + 0.00125329 pe170cyc + 0.00278656 pe190cyc + 0.0629017 peptido_pa + 0.0115703 Phosphatidylglycerol (dihexadecanoyl, n-C16:0) + 0.00349966 Phosphatidylglycerol (dihexadec-9-enoyl, n-C16:1) + 0.000388524 Phosphatidylglycerol (dioctadecanoyl, n-C18:0) + 0.0106491 Phosphatidylglycerol (dioctadec-11-enoyl, n-C18:1) + 0.000729953 pg170cyc + 0.00145991 pg190cyc + 0.155476 L-Phenylalanine + 0.22318 L-Proline + 0.0760532 Putrescine + 0.000262925 Ubiquinol-9 + 0.243866 L-Serine + 0.185158 L-Threonine + 0.0656049 L-Tryptophan + 0.111113 L-Tyrosine + 0.0818728 UTP + 0.300757 L-Valine => 70.4139 ADP + 70.4139 H+ + 70.4139 Phosphate + 0.561556 Diphosphate